filtered-Reactions.tbl (DriesClose/Validation-PaRMMoSaHN): L-isoleucine biosynthesis II
Organism: an organism or community that the file does not name
16 reactions and 13 genes.

1. L-Leucine:2-oxoglutarate aminotransferase (rxn00806_c0), EC 2.6.1.42
   2-Oxoglutarate + L-Leucine <-> L-Glutamate + 4MOP  (cytosol)
   Genes: KDHFCO_06155

2. L-Valine:2-oxoglutarate aminotransferase (rxn00903_c0), EC 2.6.1.42
   2-Oxoglutarate + L-Valine <-> L-Glutamate + 3-Methyl-2-oxobutanoate  (cytosol)
   Genes: KDHFCO_06155

3. L-Isoleucine:2-oxoglutarate aminotransferase (rxn01575_c0), EC 2.6.1.42
   2-Oxoglutarate + L-Isoleucine <-> L-Glutamate + 3MOP  (cytosol)
   Genes: KDHFCO_06155

4. 2,3-Dihydroxy-3-methylbutanoate hydro-lyase (rxn00898_c0), EC 4.2.1.9
   2,3-Dihydroxy-isovalerate -> H2O + 3-Methyl-2-oxobutanoate  (cytosol)
   Genes: KDHFCO_06695

5. (R)-2-Methylmalate hydro-lyase (rxn02749_c0), EC 4.2.1.35
   D-Citramalate <-> H2O + Citraconate  (cytosol)
   Genes: KDHFCO_06705 and KDHFCO_06715

6. (R)-2,3-Dihydroxy-3-methylbutanoate hydro-lyase (rxn15467_c0), EC 4.2.1.9
   (2R)-2,3-dihydroxy-3-methylbutanoate -> H2O + 3-Methyl-2-oxobutanoate  (cytosol)
   Genes: KDHFCO_06695

7. pyruvate:pyruvate acetaldehydetransferase (decarboxylating) (rxn00003_c0), EC 2.2.1.6, 4.1.3.18
   H+ + 2 Pyruvate -> CO2 + ALCTT  (cytosol)
   Genes: KDHFCO_06685 and (KDHFCO_06690 or KDHFCO_06850 or KDHFCO_12040)

8. 2-Acetolactate pyruvate-lyase (carboxylating) (rxn02185_c0), EC 2.2.1.6, 4.1.3.18
   ALCTT + TPP <-> Pyruvate + 2-Hydroxyethyl-ThPP  (cytosol)
   Genes: KDHFCO_06685 and (KDHFCO_06690 or KDHFCO_06850 or KDHFCO_12040)

9. pyruvate:thiamin diphosphate acetaldehydetransferase (decarboxylating) (rxn00011_c0), EC 2.2.1.6, 4.1.3.18
   H+ + Pyruvate + TPP -> CO2 + 2-Hydroxyethyl-ThPP  (cytosol)
   Genes: KDHFCO_00395 and (KDHFCO_00400 or KDHFCO_06685) and (KDHFCO_06690 or KDHFCO_06850 or KDHFCO_12040)

10. (S)-2-Aceto-2-hydroxybutanoate pyruvate-lyase (carboxylating) (rxn03194_c0), EC 2.2.1.6, 4.1.3.18
   2-Hydroxyethyl-ThPP + 2-Oxobutyrate <-> TPP + 2-Aceto-2-hydroxybutanoate  (cytosol)
   Genes: KDHFCO_06685 and (KDHFCO_06690 or KDHFCO_06850 or KDHFCO_12040)

11. (S)-2-Acetolactate pyruvate-lyase (carboxylating) (rxn15491_c0), EC 2.2.1.6, 4.1.3.18
   TPP + (2S)-2-hydroxy-2-methyl-3-oxobutanoate <-> Pyruvate + 2-Hydroxyethyl-ThPP  (cytosol)
   Genes: KDHFCO_06685 and (KDHFCO_06690 or KDHFCO_06850 or KDHFCO_12040)

12. pyruvate:2-oxobutanoate acetaldehydetransferase (decarboxylating) (rxn08043_c0), EC 2.2.1.6, 4.1.3.18
   H+ + Pyruvate + 2-Oxobutyrate -> CO2 + 2-Aceto-2-hydroxybutanoate  (cytosol)
   Genes: KDHFCO_06685 and (KDHFCO_06690 or KDHFCO_06850 or KDHFCO_12040)

13. ketol-acid reductoisomerase (2-Acetolactate) (rxn08764_c0), EC 1.1.1.86, 1.1.1.89
   H+ + NADPH + 2-Aceto-2-hydroxybutanoate <-> NADP + 2,3-Dihydroxy-3-methylvalerate  (cytosol)
   Genes: KDHFCO_06680 or KDHFCO_06730 or KDHFCO_06735

14. (R)-2,3-Dihydroxy-3-methylpentanoate hydro-lyase (rxn03437_c0), EC 4.2.1.9
   2,3-Dihydroxy-3-methylvalerate -> H2O + 3MOP  (cytosol)
   Genes: KDHFCO_06695

15. dihydroxy-acid dehydratase (2,3-dihydroxy-3-methylpentanoate) (rxn09889_c0), EC 4.2.1.9
   2,3-Dihydroxy-3-methylvalerate -> H2O + (R)-2-Oxo-3-methylpentanoate  (cytosol)
   Genes: KDHFCO_06695

16. pyruvate:pyruvate acetaldehydetransferase (decarboxylating) (rxn15021_c0), EC 2.2.1.6, 4.1.3.18
   H+ + 2 Pyruvate -> CO2 + (2S)-2-hydroxy-2-methyl-3-oxobutanoate  (cytosol)
   Genes: KDHFCO_06685 and (KDHFCO_06690 or KDHFCO_06850 or KDHFCO_12040)